molybdenum cofactor biosynthesis in an organism or community that the file does not name
Subsystem of Pseudomonas_E_qingdaonensis_S5_bc5_testmultiplegenomes (TheMEMOLab/SalmonMicrobialGenomeAtlas_SMGA), a genome-scale metabolic model of an organism or community that the file does not name. It holds 5 reactions and 7 genes.
The model file names no subsystems; reactions are grouped by the subsystem or pathway that their identifiers have in BiGG, VMH, KEGG or MetaCyc, so a group may be only a fragment of its pathway.

1. adenylyl molybdopterin molybdate molybdate transferase AMP forming, EC 2.10.1.1
   H+ + Molybdate + 5'-O-{[({[(5aR,8R,9aR)-2-amino-4-oxo-6-sulfanyl-7-sulfido-3,5,5a,8,9a,10-hexahydro-4H-pyrano[3,2-g]pteridin-8-yl]methoxy}phosphinato)oxy]phosphinato}adenosine -> H2O + AMP + Mo-molybdopterin  (cytosol)
   Genes: Pseudomonas_E_qingdaonensis_S5_bc5__testmultiplegenomes.RAST.CDS.3178 or Pseudomonas_E_qingdaonensis_S5_bc5__testmultiplegenomes.RAST.CDS.3177

2. adenylyltransferase and sulfurtransferase MOCS3, EC 2.7.7.80
   Diphosphate + Carboxyadenylated-MPT-synthases -> ATP + cpd27484  (cytosol)
   Genes: Pseudomonas_E_qingdaonensis_S5_bc5__testmultiplegenomes.RAST.CDS.6245 or Pseudomonas_E_qingdaonensis_S5_bc5__testmultiplegenomes.RAST.CDS.2140

3. thiocarboxylated molybdopterin synthase cyclic pyranopterin monophosphate sulfurtransferase, EC 2.8.1.12
   2 cpd27484 + M02488 -> H2O + 8-amino-2,12,12-trihydroxy-4,4a,5a,6,9,10,11,11a,12,12a-decahydro-[1,3,2]dioxaphosphinino[4',5':5,6]pyrano[3,2-g]pteridine 2-oxide + 2 Thiocarboxylated-MPT-synthases  (cytosol)
   Genes: Pseudomonas_E_qingdaonensis_S5_bc5__testmultiplegenomes.RAST.CDS.4062

4. R_rxn45996, EC 4.6.1.17
   H2O + (8S)-3',8-cyclo-7,8-dihydroguanosine 5'-triphosphate <-> Diphosphate + 8-amino-2,12,12-trihydroxy-4,4a,5a,6,9,10,11,11a,12,12a-decahydro-[1,3,2]dioxaphosphinino[4',5':5,6]pyrano[3,2-g]pteridine 2-oxide  (cytosol)
   Genes: Pseudomonas_E_qingdaonensis_S5_bc5__testmultiplegenomes.RAST.CDS.4064

5. R_rxn45425, EC 4.1.99.22
   S-Adenosyl-L-methionine + GTP + A(H2) <-> H+ + L-Methionine + 5'-Deoxyadenosine + an oxidized electron carrier + (8S)-3',8-cyclo-7,8-dihydroguanosine 5'-triphosphate  (cytosol)
   Genes: Pseudomonas_E_qingdaonensis_S5_bc5__testmultiplegenomes.RAST.CDS.3328